(5Z)-dodecenoate biosynthesis I in an organism or community that the file does not name
Subsystem of C_acetobutylicum (DriesClose/Validation-PaRMMoSaHN), a genome-scale metabolic model of an organism or community that the file does not name. It holds 57 reactions and 10 genes.

1. Dodecanoyl-[acyl-carrier protein]:malonyl-CoA C-acyltransferase(decarboxylating, oxoacyl- and enoyl-reducing) (rxn05324_c0), EC 1.3.1.9
   H+ + NADH + (2E)-Dodecenoyl-[acp] => NAD + Dodecanoyl-ACP  (cytosol)
   Genes: BCPNCO_02550 or BCPNCO_18240 or BCPNCO_18245

2. dodecanoyl-[acyl-carrier-protein]:malonyl-[acyl-carrier-protein] C-acyltransferase (decarboxylating) (rxn05345_c0), EC 2.3.1.179, 2.3.1.41
   H+ + Dodecanoyl-ACP + Malonyl-acyl-carrierprotein- => CO2 + 3-oxotetradecanoyl-acp + ACP  (cytosol)
   Genes: BCPNCO_10345 or BCPNCO_18235 or BCPNCO_18240 or BCPNCO_18245 or BCPNCO_18260 or BCPNCO_19560

3. (3R)-3-Hydroxytetradecanoyl-[acyl-carrier-protein]:NADP+ oxidoreductase (rxn05342_c0), EC 2.3.1.85, 2.3.1.86
   NADP + HMA <=> H+ + NADPH + 3-oxotetradecanoyl-acp  (cytosol)
   Genes: BCPNCO_02035 or BCPNCO_13265 or BCPNCO_18240 or BCPNCO_18245

4. (3R)-3-Hydroxybutanoyl-[acyl-carrier-protein] hydro-lyase (rxn05329_c0), EC 4.2.1.59, 4.2.1.58, 4.2.1.60, 4.2.1.61
   (R)-3-Hydroxybutanoyl-[acyl-carrier protein] => H2O + But-2-enoyl-[acyl-carrier protein]  (cytosol)
   Genes: BCPNCO_18225

5. Butyryl-[acyl-carrier protein]:malonyl-CoA C-acyltransferase(decarboxylating, oxoacyl- and enoyl-reducing) (rxn05322_c0), EC 1.3.1.9
   H+ + NADH + But-2-enoyl-[acyl-carrier protein] => NAD + Butyryl-ACP  (cytosol)
   Genes: BCPNCO_02550 or BCPNCO_18240 or BCPNCO_18245

6. butyryl-[acyl-carrier protein]:malonyl-[acyl-carrier-protein] C-acyltransferase (decarboxylating) (rxn05346_c0), EC 2.3.1.179, 2.3.1.41
   H+ + Butyryl-ACP + Malonyl-acyl-carrierprotein- => CO2 + 3-Oxohexanoyl-[acp] + ACP  (cytosol)
   Genes: BCPNCO_10345 or BCPNCO_18235 or BCPNCO_18240 or BCPNCO_18245 or BCPNCO_18260 or BCPNCO_19560

7. (3R)-3-Hydroxyhexanoyl-[acyl-carrier-protein]:NADP+ oxidoreductase (rxn05337_c0), EC 2.3.1.85, 2.3.1.86
   NADP + D-3-Hydroxyhexanoyl-[acp] <=> H+ + NADPH + 3-Oxohexanoyl-[acp]  (cytosol)
   Genes: BCPNCO_02035 or BCPNCO_13265 or BCPNCO_18240 or BCPNCO_18245

8. 3-hydroxyacyl-[acyl-carrier-protein] dehydratase (n-C4:0) (rxn07981_c0), EC 4.2.1.59, 4.2.1.58, 4.2.1.60, 4.2.1.61
   (R)-3-Hydroxyacyl-[acyl-carrier protein] <=> H2O + But-2-enoyl-[acyl-carrier protein]  (cytosol)
   Genes: BCPNCO_18225

9. (3R)-3-Hydroxybutanoyl-[acyl-carrier-protein] hydro-lyase (rxn05330_c0), EC 2.3.1.85, 2.3.1.86
   D-3-Hydroxyhexanoyl-[acp] <=> H2O + (2E)-Hexenoyl-[acp]  (cytosol)
   Genes: BCPNCO_18225 or BCPNCO_18240 or BCPNCO_18245

10. Hexanoyl-[acyl-carrier protein]:malonyl-CoA C-acyltransferase(decarboxylating, oxoacyl- and enoyl-reducing) (rxn05326_c0), EC 1.3.1.9
   H+ + NADH + (2E)-Hexenoyl-[acp] => NAD + Hexanoyl-ACP  (cytosol)
   Genes: BCPNCO_02550 or BCPNCO_18240 or BCPNCO_18245

11. hexanoyl-[acyl-carrier protein]:malonyl-[acyl-carrier-protein] C-acyltransferase (decarboxylating) (rxn05350_c0), EC 2.3.1.179, 2.3.1.41
   H+ + Hexanoyl-ACP + Malonyl-acyl-carrierprotein- => CO2 + 3-oxooctanoyl-acp + ACP  (cytosol)
   Genes: BCPNCO_10345 or BCPNCO_18235 or BCPNCO_18240 or BCPNCO_18245 or BCPNCO_18260 or BCPNCO_19560

12. (3R)-3-Hydroxyoctanoyl-[acyl-carrier-protein]:NADP+ oxidoreductase (rxn05341_c0), EC 2.3.1.85, 2.3.1.86
   NADP + (R)-3-Hydroxyoctanoyl-[acyl-carrier protein] <=> H+ + NADPH + 3-oxooctanoyl-acp  (cytosol)
   Genes: BCPNCO_02035 or BCPNCO_13265 or BCPNCO_18240 or BCPNCO_18245

13. (3R)-3-Hydroxypalmitoyl-[acyl-carrier-protein] hydro-lyase (rxn05332_c0), EC 2.3.1.85, 2.3.1.86
   R-3-hydroxypalmitoyl-acyl-carrierprotein- <=> H2O + (2E)-Hexadecenoyl-[acp]  (cytosol)
   Genes: BCPNCO_18225 or BCPNCO_18240 or BCPNCO_18245

14. Hexadecanoyl-[acyl-carrier protein]:malonyl-CoA C-acyltransferase(decarboxylating, oxoacyl- and enoyl-reducing) (rxn05328_c0), EC 1.3.1.9
   H+ + NADH + (2E)-Hexadecenoyl-[acp] => NAD + hexadecanoyl-acp  (cytosol)
   Genes: BCPNCO_02550 or BCPNCO_18240 or BCPNCO_18245

15. trans hexadecenoyl-[acp] reductase (rxn08392_c0), EC 1.3.1.9
   H+ + NADH + (2E)-Hexadecenoyl-[acp] => NAD + Palmitoyl-ACP  (cytosol)
   Genes: BCPNCO_02550

16. 3-oxoacyl-[acyl-carrier-protein] synthase (n-C18:0) (rxn08001_c0), EC 2.3.1.179, 2.3.1.41
   H+ + Malonyl-acyl-carrierprotein- + Palmitoyl-ACP => CO2 + ACP + 3-Oxooctadecanoyl-[acyl-carrier protein]  (cytosol)
   Genes: BCPNCO_10345 or BCPNCO_18235 or BCPNCO_19560

17. 3-oxoacyl-[acyl-carrier-protein] reductase (n-C18:0) (rxn07992_c0), EC 1.1.1.100
   H+ + NADPH + 3-Oxooctadecanoyl-[acyl-carrier protein] <=> NADP + R-3-Hydroxyoctadecanoyl-acyl-carrierprotein-  (cytosol)
   Genes: BCPNCO_02035 or BCPNCO_13265

18. 3-hydroxyacyl-[acyl-carrier-protein] dehydratase (n-C18:0) (rxn07979_c0), EC 4.2.1.59, 4.2.1.58, 4.2.1.60, 4.2.1.61
   R-3-Hydroxyoctadecanoyl-acyl-carrierprotein- => H2O + trans-octadec-2-enoyl-[acyl-carrier protein]  (cytosol)
   Genes: BCPNCO_18225

19. (3R)-3-Hydroxybutanoyl-[acyl-carrier-protein] hydro-lyase (rxn05334_c0), EC 2.3.1.85, 2.3.1.86
   (R)-3-Hydroxyoctanoyl-[acyl-carrier protein] => H2O + (2E)-Octenoyl-[acp]  (cytosol)
   Genes: BCPNCO_18225 or BCPNCO_18240 or BCPNCO_18245

20. Octanoyl-[acyl-carrier protein]:malonyl-CoA C-acyltransferase(decarboxylating, oxoacyl- and enoyl-reducing) (rxn05325_c0), EC 1.3.1.9
   H+ + NADH + (2E)-Octenoyl-[acp] => NAD + Octanoyl-ACP  (cytosol)
   Genes: BCPNCO_02550 or BCPNCO_18240 or BCPNCO_18245

21. Octanoyl-[acyl-carrier protein]:malonyl-[acyl-carrier-protein] C-acyltransferase (decarboxylating) (rxn05343_c0), EC 2.3.1.179, 2.3.1.41
   H+ + Octanoyl-ACP + Malonyl-acyl-carrierprotein- => CO2 + 3-oxodecanoyl-acp + ACP  (cytosol)
   Genes: BCPNCO_10345 or BCPNCO_18235 or BCPNCO_18240 or BCPNCO_18245 or BCPNCO_18260 or BCPNCO_19560

22. (3R)-3-Hydroxydecanoyl-[acyl-carrier-protein]:NADP+ oxidoreductase (rxn05338_c0), EC 2.3.1.85, 2.3.1.86
   H+ + NADPH + 3-oxodecanoyl-acp => NADP + (R)-3-Hydroxydecanoyl-[acyl-carrier protein]  (cytosol)
   Genes: BCPNCO_02035 or BCPNCO_13265 or BCPNCO_18240 or BCPNCO_18245

23. (3R)-3-Hydroxybutanoyl-[acyl-carrier-protein] hydro-lyase (rxn05333_c0), EC 2.3.1.85, 2.3.1.86
   (R)-3-Hydroxydecanoyl-[acyl-carrier protein] <=> H2O + (2E)-Decenoyl-[acp]  (cytosol)
   Genes: BCPNCO_18225 or BCPNCO_18240 or BCPNCO_18245

24. Decanoyl-[acyl-carrier protein]:malonyl-CoA C-acyltransferase(decarboxylating, oxoacyl- and enoyl-reducing) (rxn05327_c0), EC 1.3.1.9
   H+ + NADH + (2E)-Decenoyl-[acp] => NAD + Decanoyl-ACP  (cytosol)
   Genes: BCPNCO_02550 or BCPNCO_18240 or BCPNCO_18245

25. Decanoyl-[acyl-carrier protein]:malonyl-[acyl-carrier-protein] C-acyltransferase (decarboxylating) (rxn05348_c0), EC 2.3.1.179, 2.3.1.41
   H+ + Decanoyl-ACP + Malonyl-acyl-carrierprotein- => CO2 + 3-oxododecanoyl-acp + ACP  (cytosol)
   Genes: BCPNCO_10345 or BCPNCO_18235 or BCPNCO_18240 or BCPNCO_18245 or BCPNCO_18260 or BCPNCO_19560

26. (3R)-3-Hydroxydodecanoyl-[acyl-carrier-protein]:NADP+ oxidoreductase (rxn05340_c0), EC 2.3.1.85, 2.3.1.86
   NADP + D-3-Hydroxydodecanoyl-[acp] <=> H+ + NADPH + 3-oxododecanoyl-acp  (cytosol)
   Genes: BCPNCO_02035 or BCPNCO_13265 or BCPNCO_18240 or BCPNCO_18245

27. (3R)-3-Hydroxypalmitoyl-[acyl-carrier-protein] hydro-lyase (rxn05335_c0), EC 2.3.1.85, 2.3.1.86
   HMA <=> H2O + (2E)-Tetradecenoyl-[acp]  (cytosol)
   Genes: BCPNCO_18225 or BCPNCO_18240 or BCPNCO_18245

28. Tetradecanoyl-[acyl-carrier protein]:malonyl-CoA C-acyltransferase(decarboxylating, oxoacyl- and enoyl-reducing) (rxn05323_c0), EC 1.3.1.9
   H+ + NADH + (2E)-Tetradecenoyl-[acp] => NAD + Myristoyl-ACP  (cytosol)
   Genes: BCPNCO_02550 or BCPNCO_18240 or BCPNCO_18245

29. Tetradecanoyl-[acyl-carrier protein]:malonyl-[acyl-carrier-protein] C-acyltransferase (decarboxylating) (rxn05344_c0), EC 2.3.1.179, 2.3.1.41
   H+ + Myristoyl-ACP + Malonyl-acyl-carrierprotein- => CO2 + 3-oxohexadecanoyl-acp + ACP  (cytosol)
   Genes: BCPNCO_10345 or BCPNCO_18235 or BCPNCO_18240 or BCPNCO_18245 or BCPNCO_18260 or BCPNCO_19560

30. (3R)-3-Hydroxypalmitoyl-[acyl-carrier-protein]:NADP+ oxidoreductase (rxn05336_c0), EC 2.3.1.85, 2.3.1.86
   NADP + R-3-hydroxypalmitoyl-acyl-carrierprotein- <=> H+ + NADPH + 3-oxohexadecanoyl-acp  (cytosol)
   Genes: BCPNCO_02035 or BCPNCO_13265 or BCPNCO_18240 or BCPNCO_18245

31. (3R)-3-Hydroxybutanoyl-[acyl-carrier protein]:NADP+ oxidoreductase (rxn05339_c0), EC 2.3.1.85, 2.3.1.86
   NADP + (R)-3-Hydroxybutanoyl-[acyl-carrier protein] <=> H+ + NADPH + Acetoacetyl-ACP  (cytosol)
   Genes: BCPNCO_02035 or BCPNCO_13265 or BCPNCO_18240 or BCPNCO_18245

32. acyl-[acyl-carrier-protein]:NAD+ oxidoreductase (rxn05994_c0), EC 1.3.1.9
   H+ + NADH + trans-2,3-Dehydroacyl-[acyl-carrier protein] => NAD + Acyl-[acyl-carrier protein]  (cytosol)
   Genes: BCPNCO_02550

33. (3R)-3-Hydroxypalmitoyl-[acyl-carrier protein] hydro-lyase (rxn06698_c0), EC 4.2.1.59, 4.2.1.58, 4.2.1.60, 4.2.1.61
   R-3-hydroxypalmitoyl-acyl-carrierprotein- <=> H2O + 2-Hexadecenoyl-[acyl-carrier protein]  (cytosol)
   Genes: BCPNCO_18225

34. rxn07579 (rxn07579_c0), EC 1.3.1.9
   H+ + NADH + (2E)-Octadecenoyl-[acp] => NAD + Stearoyl-[acyl-carrier protein]  (cytosol)
   Genes: BCPNCO_02550

35. 3-oxoacyl-[acyl-carrier-protein] synthase (n-C12:1) (rxn07997_c0), EC 2.3.1.179, 2.3.1.41
   H+ + Malonyl-acyl-carrierprotein- + cis-dec-3-enoyl-[acyl-carrier protein] => CO2 + ACP + 3-oxo-cis-dodec-5-enoyl-[acyl-carrier protein]  (cytosol)
   Genes: BCPNCO_10345 or BCPNCO_18235 or BCPNCO_19560

36. 3-oxoacyl-[acyl-carrier-protein] reductase (n-C12:1) (rxn07987_c0), EC 1.1.1.100
   H+ + NADPH + 3-oxo-cis-dodec-5-enoyl-[acyl-carrier protein] <=> NADP + (R)-3-hydroxy-cis-dodec-5-enoyl-[acyl-carrier protein]  (cytosol)
   Genes: BCPNCO_02035 or BCPNCO_13265

37. 3-hydroxyacyl-[acyl-carrier-protein] dehydratase (n-C12:1) (rxn07976_c0), EC 4.2.1.59, 4.2.1.58, 4.2.1.60, 4.2.1.61
   (R)-3-hydroxy-cis-dodec-5-enoyl-[acyl-carrier protein] => H2O + trans-3-cis-5-dodecenoyl-[acyl-carrier protein]  (cytosol)
   Genes: BCPNCO_18225

38. enoyl-[acyl-carrier-protein] reductase (NADH) (n-C12:1) (rxn08386_c0), EC 1.3.1.9
   H+ + NADH + trans-3-cis-5-dodecenoyl-[acyl-carrier protein] <=> NAD + cis-dodec-5-enoyl-[acyl-carrier protein]  (cytosol)
   Genes: BCPNCO_02550

39. 3-oxoacyl-[acyl-carrier-protein] synthase (n-C14:1) (rxn07998_c0), EC 2.3.1.179, 2.3.1.41
   H+ + Malonyl-acyl-carrierprotein- + cis-dodec-5-enoyl-[acyl-carrier protein] => CO2 + ACP + 3-oxo-cis-myristol-7-eoyl-[acyl-carrier protein]  (cytosol)
   Genes: BCPNCO_10345 or BCPNCO_18235 or BCPNCO_19560

40. 3-oxoacyl-[acyl-carrier-protein] reductase (n-C14:1) (rxn07989_c0), EC 1.1.1.100
   H+ + NADPH + 3-oxo-cis-myristol-7-eoyl-[acyl-carrier protein] <=> NADP + (R)-3-hydroxy-cis-myristol-7-eoyl-[acyl-carrier protein]  (cytosol)
   Genes: BCPNCO_02035 or BCPNCO_13265

41. 3-hydroxyacyl-[acyl-carrier-protein] dehydratase (n-C14:1) (rxn07977_c0), EC 4.2.1.59, 4.2.1.58, 4.2.1.60, 4.2.1.61
   (R)-3-hydroxy-cis-myristol-7-eoyl-[acyl-carrier protein] => H2O + trans-3-cis-7-myristoleoyl-[acyl-carrier protein]  (cytosol)
   Genes: BCPNCO_18225

42. enoyl-[acyl-carrier-protein] reductase (NADH) (n-C14:1) (rxn08390_c0), EC 1.3.1.9
   H+ + NADH + trans-3-cis-7-myristoleoyl-[acyl-carrier protein] <=> NAD + Tetradecenoyl-ACP  (cytosol)
   Genes: BCPNCO_02550

43. 3-oxoacyl-[acyl-carrier-protein] synthase (n-C16:1) (rxn08000_c0), EC 2.3.1.179, 2.3.1.41
   H+ + Malonyl-acyl-carrierprotein- + Tetradecenoyl-ACP => CO2 + ACP + 3-oxo-cis-palm-9-eoyl-[acyl-carrier protein]  (cytosol)
   Genes: BCPNCO_10345 or BCPNCO_18235 or BCPNCO_19560

44. 3-oxoacyl-[acyl-carrier-protein] reductase (n-C16:1) (rxn07991_c0), EC 1.1.1.100
   H+ + NADPH + 3-oxo-cis-palm-9-eoyl-[acyl-carrier protein] <=> NADP + (R)-3-hydroxy-cis-palm-9-eoyl-[acyl-carrier protein]  (cytosol)
   Genes: BCPNCO_02035 or BCPNCO_13265

45. 3-hydroxyacyl-[acyl-carrier-protein] dehydratase (n-C16:1) (rxn07978_c0), EC 4.2.1.59, 4.2.1.58, 4.2.1.60, 4.2.1.61
   (R)-3-hydroxy-cis-palm-9-eoyl-[acyl-carrier protein] => H2O + trans-3-cis-9-palmitoleoyl-[acyl-carrier protein]  (cytosol)
   Genes: BCPNCO_18225

46. enoyl-[acyl-carrier-protein] reductase (NADH) (n-C16:1) (rxn08394_c0), EC 1.3.1.9
   H+ + NADH + trans-3-cis-9-palmitoleoyl-[acyl-carrier protein] <=> NAD + Hexadecenoyl-ACP  (cytosol)
   Genes: BCPNCO_02550

47. 3-oxoacyl-[acyl-carrier-protein] synthase (n-C18:1) (rxn08002_c0), EC 2.3.1.179, 2.3.1.41
   H+ + Malonyl-acyl-carrierprotein- + Hexadecenoyl-ACP => CO2 + ACP + 3-oxo-cis-vacc-11-enoyl-[acyl-carrier protein]  (cytosol)
   Genes: BCPNCO_10345 or BCPNCO_18235 or BCPNCO_19560

48. 3-oxoacyl-[acyl-carrier-protein] reductase (n-C18:1) (rxn07993_c0), EC 1.1.1.100
   H+ + NADPH + 3-oxo-cis-vacc-11-enoyl-[acyl-carrier protein] <=> NADP + (R)-3-hydroxy-cis-vacc-11-enoyl-[acyl-carrier protein]  (cytosol)
   Genes: BCPNCO_02035 or BCPNCO_13265

49. 3-hydroxyacyl-[acyl-carrier-protein] dehydratase (n-C18:1) (rxn07980_c0), EC 4.2.1.59, 4.2.1.58, 4.2.1.60, 4.2.1.61
   (R)-3-hydroxy-cis-vacc-11-enoyl-[acyl-carrier protein] => H2O + trans-3-cis-11-vacceoyl-[acyl-carrier protein]  (cytosol)
   Genes: BCPNCO_18225

50. enoyl-[acyl-carrier-protein] reductase (NADH) (n-C18:1) (rxn08398_c0), EC 1.3.1.9
   H+ + NADH + trans-3-cis-11-vacceoyl-[acyl-carrier protein] <=> NAD + Octadecenoyl-ACP  (cytosol)
   Genes: BCPNCO_02550

51. b-ketoacyl synthetase (Iso-C14:0) (rxn13667_c0), EC 2.3.1.179, 2.3.1.41
   12 H+ + 8 NADPH + 4 Malonyl-acyl-carrierprotein- + Iso-C6:0 ACP => 4 H2O + 4 CO2 + 8 NADP + 4 ACP + Iso-C14:0 ACP  (cytosol)
   Genes: BCPNCO_10345 or BCPNCO_18235 or BCPNCO_19560

52. b-ketoacyl synthetase (Iso-C15:0) (rxn13668_c0), EC 2.3.1.179, 2.3.1.41
   12 H+ + 8 NADPH + 4 Malonyl-acyl-carrierprotein- + Iso-C7:0 ACP => 4 H2O + 4 CO2 + 8 NADP + 4 ACP + iso-C15:0 ACP  (cytosol)
   Genes: BCPNCO_10345 or BCPNCO_18235 or BCPNCO_19560

53. b-ketoacyl synthetase (C15:0) (rxn13669_c0), EC 2.3.1.179, 2.3.1.41
   15 H+ + 10 NADPH + 5 Malonyl-acyl-carrierprotein- + Fatty Acid (n-C5:0 ACP) => 5 H2O + 5 CO2 + 10 NADP + 5 ACP + pentadecanoyl-ACP (n-C15:0ACP)  (cytosol)
   Genes: BCPNCO_10345 or BCPNCO_18235 or BCPNCO_19560

54. b-ketoacyl synthetase (Iso-C16:0) (rxn13671_c0), EC 2.3.1.179, 2.3.1.41
   15 H+ + 10 NADPH + 5 Malonyl-acyl-carrierprotein- + Iso-C6:0 ACP => 5 H2O + 5 CO2 + 10 NADP + 5 ACP + Iso-C16:0 ACP  (cytosol)
   Genes: BCPNCO_10345 or BCPNCO_18235 or BCPNCO_19560

55. b-ketoacyl synthetase (C17:0) (rxn13673_c0), EC 2.3.1.179, 2.3.1.41
   18 H+ + 12 NADPH + 6 Malonyl-acyl-carrierprotein- + Fatty Acid (n-C5:0 ACP) => 6 H2O + 6 CO2 + 12 NADP + 6 ACP + heptadecanoyl-ACP (n-C17:0ACP)  (cytosol)
   Genes: BCPNCO_10345 or BCPNCO_18235 or BCPNCO_19560

56. MALONYL-ACPDECARBOX-RXN (rxn27984_c0), EC 2.3.1.179, 2.3.1.41
   H+ + Malonyl-acyl-carrierprotein- => CO2 + Acetyl-ACP  (cytosol)
   Genes: BCPNCO_10345 or BCPNCO_18235 or BCPNCO_19560

57. Acyl-[acyl-carrier-protein]:malonyl-[acyl-carrier-protein] C-acyltransferase (decarboxylating) (rxn05347_c0), EC 2.3.1.179, 2.3.1.41
   H+ + Malonyl-acyl-carrierprotein- + Acetyl-ACP => CO2 + Acetoacetyl-ACP + ACP  (cytosol)
   Genes: BCPNCO_10345 or BCPNCO_18235 or BCPNCO_18240 or BCPNCO_18245 or BCPNCO_18260 or BCPNCO_19560